SRR9206320.asm1 (Gibbons-Lab/2021_microbiome_course_data): Galactose metabolism
Organism: an organism or community that the file does not name
6 reactions and 4 genes.
The model file names no subsystems; reactions are grouped by the subsystem or pathway that their identifiers have in BiGG, VMH, KEGG or MetaCyc, so a group may be only a fragment of its pathway.

- D-Galactose 6-phosphate <=> D-Tagatose 6-phosphate in the cytosol. Galactose-6-phosphate isomerase, no gene assigned. MetaNetX MNXR99928.
- CTP + D-Tagatose 6-phosphate => CDP + H+ + D-Tagatose 1,6-biphosphate in the cytosol. CT6PT, encoded by k141_93_44.
- D-Tagatose 6-phosphate + UTP => H+ + D-Tagatose 1,6-biphosphate + UDP in the cytosol. UT6PT, encoded by k141_93_44.
- Beta D-Galactose => D-Galactose in the cytosol. Aldose 1-epimerase (galactose) (EC 5.1.3.3), encoded by k141_53_9 or k141_9_62. Rhea 28675, 28676; MetaNetX MNXR99987.
- Alpha-D-Galactose 1-phosphate + H+ + UTP <=> Diphosphate + UDPgalactose in the cytosol. Galactose 1 phosphate uridylyltransferase (EC 2.7.7.10, 2.7.7.64), no gene assigned. Rhea 14209, 14210; KEGG R00502; MetaNetX MNXR100014.
- H2O + Raffinose => D-Galactose + Sucrose in the cytosol. Raffinose galactohydrolase (EC 3.2.1.22), encoded by k141_134_54. KEGG R01103, R06070; MetaNetX MNXR103419.

Genes: k141_93_44, k141_53_9, k141_9_62, k141_134_54